One subsystem of reference_database_900 (csiro/PLUM), a genome-scale metabolic model of Pseudomonas aeruginosa PAO1: 7 reactions.
The model file names no subsystems; reactions are grouped by the subsystem or pathway that their identifiers have in BiGG, VMH, KEGG or MetaCyc, so a group may be only a fragment of its pathway.

1. Arachidonate 5-lipoxygenase, EC 1.13.11.34
   5-Hydroperoxy-6-trans-8,11,14-cis-eicosatetraenoate -> Leukotriene A4 cytosol + H2O  (cytosol)

2. RE3503
   18R-HEPE + O2 -> 5,6-epoxy,18R-HEPE + H2O  (cytosol)

3. RE3498
   15(R)-HEPE + O2 -> 5(S),6(S)-epoxy-15(R)-HEPE + H2O  (nucleus)

4. RE3335
   6,7-dihydro-5-oxo-12-epi-leukotriene B + ATP C10H12N5O13P3 + CoA -> 5-oxo-12(R)-hydroxy-eicosa-8E,10E,14Z-trienoyl-CoA + AMP C10H12N5O7P + Diphosphate  (mitochondrion)

5. Gamma-glutamyltransferase, EC 2.3.2.-
   Leukotriene E4 cytosol + L-Glutamate -> Leukotriene F4 cytosol + H2O  (cytosol)

6. RE3339
   3-oxo-10(R)-hydroxy-octadeca-6E,8E,12Z-trienoyl-CoA + H2O -> 3-oxo-10(R)-hydroxy-octadeca-6E,8E,12Z-trienoate + CoA + H+  (mitochondrion)

7. RE3501
   5(S),6(S)-epoxy-15(R)-HEPE + H2O -> 15-epi-lipoxin A5  (cytosol)

Subsystem: EICOSANOID METABOLISM